Reactions with no subsystem in an organism or community that the file does not name (part 1 of 2)
Subsystem of model_Cauris2020 (icakin/Candidas), a genome-scale metabolic model of an organism or community that the file does not name. It holds 234 reactions and 254 genes.

- C00093_sn-Glycerol 3-phosphate + C01967_Ubiquinone-9 ⇌ M8428_Ubiquinol-9 + C00111_Glycerone phosphate in the mitochondria. sn-Glycerol 3-phosphate + Ubiquinone <=> Glycerone phosphate + Ubiquinol (EC 1.1.5.3), encoded by CJI97_002460. KEGG R08657.
- C04570_Reduced electron-transferring flavoprotein + 2 C00080_H+ + C01967_Ubiquinone-9 ⇌ C04253_Electron-transferring flavoprotein + M8428_Ubiquinol-9 in the mitochondria. Reduced electron-transferring flavoprotein + Ubiquinone <=> Electron-transferring flavoprotein + Ubiquinol (EC 1.5.5.1), encoded by CJI97_000419. KEGG R04433.
- C00040_Acyl-CoA + C00083_Malonyl-CoA ⇌ C00264_3-Oxoacyl-CoA + C00010_CoA + C00011 in the cytoplasmic. Malonyl-CoA + Acyl-CoA <=> 3-Oxoacyl-CoA + CoA + CO2 (EC 2.3.1.199), encoded by CJI97_004080 or CJI97_000512. KEGG R09419.
- C04047_3-Hydroxy-2-methylpropanoyl-CoA + C00001 ⇌ C01188_3-Hydroxy-2-methylpropanoate + C00010_CoA in the cytoplasmic. 3-Hydroxy-2-methylpropanoyl-CoA + H2O <=> 3-Hydroxy-2-methylpropanoate + CoA (EC 3.1.2.4), encoded by CJI97_000781. KEGG R03352.
- C00040_Acyl-CoA + C00093_sn-Glycerol 3-phosphate ⇌ C00010_CoA + C00681_1-Acyl-sn-glycerol 3-phosphate in the cytoplasmic. 2,3-Dehydroacyl-CoA + sn-Glycerol 3-phosphate <=> CoA + 1-Acyl-sn-glycerol 3-phosphate (EC 2.3.1.15), encoded by CJI97_002902 or CJI97_002079. KEGG R02617.
- C00024_Acetyl-CoA + C00487_Carnitine ⇌ C02571_O-Acetylcarnitine + C00010_CoA in the cytoplasmic. Acetyl-CoA + Carnitine <=> CoA + O-Acetylcarnitine (EC 2.3.1.7), encoded by CJI97_000017 or CJI97_003306. KEGG R02396.
- C00002_ATP + C00010_CoA + C00163_Propanoate ⇌ C00020_AMP + C00100_Propanoyl-CoA + C00013_Diphosphate in the cytoplasmic. ATP + Propanoate + CoA <=> AMP + Diphosphate + Propanoyl-CoA (EC 6.2.1.1, 6.2.1.17), encoded by CJI97_004025 or CJI97_003440. KEGG R00925.
- C20246_2-[(2R,5Z)-2-Carboxy-4-methylthiazol-5(2H)-ylidene]ethyl phosphate + C00080_H+ + C04752_4-Amino-5-hydroxymethyl-2-methylpyrimidine diphosphate ⇌ C01081_Thiamin monophosphate + C00013_Diphosphate + C00011 in the cytoplasmic. 4-Amino-5-hydroxymethyl-2-methylpyrimidine diphosphate + 2-[(2R,5Z)-2-Carboxy-4-methylthiazol-5(2H)-ylidene]ethyl phosphate <=> Diphosphate + Thiamin monophosphate + CO2 (EC 2.5.1.3), encoded by CJI97_001401. KEGG R11312.
- C22111_3beta-Hydroxysteroid-4alpha-carboxylate + C00003_NAD+ ⇌ C01876_3-Oxosteroid + C00004_NADH + C00080_H+ + C00011 in the cytoplasmic. 3beta-Hydroxysteroid-4alpha-carboxylate + NAD+ <=> 3-Oxosteroid + NADH + CO2 + H+ (EC 1.1.1.170, 1.1.1.418), encoded by CJI97_000938. KEGG R12366.
- C00216_D-Arabinose + C00003_NAD+ ⇌ C00004_NADH + C00652_D-Arabinono-1,4-lactone + C00080_H+ in the cytoplasmic. D-Arabinose + NAD+ <=> D-Arabinono-1,4-lactone + NADH + H+ (EC 1.1.1.117, 1.1.1.116), encoded by CJI97_002893. KEGG R01574.
- C00004_NADH + C00080_H+ + C01628_Vitamin K ⇌ C00003_NAD+ + C05850_Reduced Vitamin K in the cytoplasmic. Vitamin K + NADH + H+ <=> Reduced Vitamin K + NAD+ (EC 1.5.1.9), no gene assigned. KEGG R03643.
- C00003_NAD+ + C05445_3alpha,7alpha-Dihydroxy-5beta-cholestan-26-al + C00001 ⇌ C04554_3alpha,7alpha-Dihydroxy-5beta-cholestanate + C00004_NADH + C00080_H+ in the cytoplasmic. 3alpha,7alpha-Dihydroxy-5beta-cholestan-26-al + NAD+ + H2O <=> 3alpha,7alpha-Dihydroxy-5beta-cholestanate + NADH + H+ (EC 1.2.1.3), encoded by CJI97_002153 or CJI97_003239 or CJI97_003161 or CJI97_004793 or CJI97_001455 or CJI97_001776 or CJI97_002791. KEGG R04506.
- C00002_ATP + C04856_(6S)-6beta-Hydroxy-1,4,5,6-tetrahydronicotinamide-adenine dinucleotide ⇌ C00008_ADP + C00004_NADH + C00009_Orthophosphate in the cytoplasmic. ATP + (6S)-6beta-Hydroxy-1,4,5,6-tetrahydronicotinamide-adenine dinucleotide <=> ADP + Orthophosphate + NADH (EC 4.2.1.93), encoded by CJI97_003757. KEGG R00129.
- C04840_3beta-Hydroxy-4beta-methyl-5alpha-cholest-7-ene-4alpha-carboxylate + C00003_NAD+ ⇌ C00004_NADH + C04453_4alpha-Methyl-5alpha-cholest-7-en-3-one + C00080_H+ + C00011 in the cytoplasmic. 3beta-Hydroxy-4beta-methyl-5alpha-cholest-7-ene-4alpha-carboxylate + NAD+ <=> 4alpha-Methyl-5alpha-cholest-7-en-3-one + CO2 + NADH + H+ (EC 1.1.1.170), encoded by CJI97_000938. KEGG R04483.
- 2 C00533_Nitric oxide + 2 C00007_Oxygen + C00004_NADH + C00080_H+ ⇌ C00003_NAD+ + 2 C00244_Nitrate in the cytoplasmic. 2 Nitric oxide + 2 Oxygen + NADH + H+ <=> 2 Nitrate + NAD+ (EC 1.14.12.17), encoded by CJI97_002743. KEGG R05724.
- C00003_NAD+ + C05985_2-Propynal + C00001 ⇌ C00004_NADH + C00804_Propynoate + C00080_H+ in the cytoplasmic. 2-Propynal + NAD+ + H2O <=> Propynoate + NADH + H+ (EC 1.2.1.3), encoded by CJI97_004793 or CJI97_003161 or CJI97_001776 or CJI97_002791 or CJI97_002153 or CJI97_001455 or CJI97_003239. KEGG R02940.
- C02630_2-Hydroxyglutarate + C00003_NAD+ ⇌ C00026_2-Oxoglutarate + C00004_NADH + C00080_H+ in the cytoplasmic. 2-Hydroxyglutarate + NAD+ <=> 2-Oxoglutarate + NADH + H+ (EC 1.1.1.95), encoded by CJI97_000320. KEGG R08198.
- C00315_Spermidine + C00003_NAD+ ⇌ C00004_NADH + C00080_H+ + C15853_Dehydrospermidine in the cytoplasmic. Spermidine + NAD+ <=> Dehydrospermidine + NADH + H+ (EC 2.5.1.46), encoded by CJI97_002691. KEGG R07477.
- C00318_L-Carnitine + C00007_Oxygen + C00004_NADH + C00080_H+ ⇌ C00565_Trimethylamine + C21761_(3R)-3-Hydroxy-4-oxobutanoate + C00003_NAD+ + C00001 in the cytoplasmic. L-Carnitine + NADH + H+ + Oxygen <=> (3R)-3-Hydroxy-4-oxobutanoate + Trimethylamine + NAD+ + H2O (EC 1.14.13.239), encoded by CJI97_003535. KEGG R11875.
- C00665_beta-D-Fructose 2,6-bisphosphate + C00001 ⇌ C00009_Orthophosphate + C00085_D-Fructose 6-phosphate in the cytoplasmic. beta-D-Fructose 2,6-bisphosphate + H2O <=> D-Fructose 6-phosphate + Orthophosphate (EC 3.1.3.46), encoded by CJI97_000119 or CJI97_001230 or CJI97_000973. KEGG R00763.
- C03475_5'-Phosphopolynucleotide + C00001 ⇌ C00009_Orthophosphate + C00419_Polynucleotide in the cytoplasmic. 5'-Phosphopolynucleotide + H2O <=> Polynucleotide + Orthophosphate (EC 3.1.3.33), encoded by CJI97_000998. KEGG R02249.
- C04899_(6S)-6beta-Hydroxy-1,4,5,6-tetrahydronicotinamide-adenine dinucleotide phosphate + C00002_ATP ⇌ C00008_ADP + C00005_NADPH + C00009_Orthophosphate in the cytoplasmic. ATP + (6S)-6beta-Hydroxy-1,4,5,6-tetrahydronicotinamide-adenine dinucleotide phosphate <=> ADP + Orthophosphate + NADPH (EC 4.2.1.93), encoded by CJI97_003757. KEGG R10288.
- C04036_1-Palmitoylglycerol 3-phosphate + C00006_NADP+ ⇌ C00005_NADPH + C01192_Palmitoylglycerone phosphate + C00080_H+ in the cytoplasmic. 1-Palmitoylglycerol 3-phosphate + NADP+ <=> Palmitoylglycerone phosphate + NADPH + H+ (EC 1.1.1.101), encoded by CJI97_002885 or CJI97_003615. KEGG R03357.
- C00005_NADPH + C03161_[Oxidized NADPH---hemoprotein reductase] ⇌ C03024_[Reduced NADPH---hemoprotein reductase] + C00080_H+ + C00006_NADP+ in the cytoplasmic. [Oxidized NADPH---hemoprotein reductase] + NADPH + H+ <=> [Reduced NADPH---hemoprotein reductase] + NADP+ (EC 1.6.2.4), encoded by CJI97_004742. KEGG R08551.
- C04671_(5Z)-(15S)-11alpha-Hydroxy-9,15-dioxoprostanoate + C00006_NADP+ ⇌ C04707_(5Z,13E)-11alpha-Hydroxy-9,15-dioxoprost-13-enoate + C00005_NADPH + C00080_H+ in the cytoplasmic. (5Z)-(15S)-11alpha-Hydroxy-9,15-dioxoprostanoate + NADP+ <=> (5Z,13E)-11alpha-Hydroxy-9,15-dioxoprost-13-enoate + NADPH + H+ (EC 1.3.1.48), encoded by CJI97_001788 or CJI97_005362. KEGG R04557.
- C14180_S-(Hydroxymethyl)glutathione + C00006_NADP+ ⇌ C00005_NADPH + C01031_S-Formylglutathione + C00080_H+ in the cytoplasmic. S-(Hydroxymethyl)glutathione + NADP+ <=> S-Formylglutathione + NADPH + H+ (EC 1.1.1.284), encoded by CJI97_002824. KEGG R07140.
- C00006_NADP+ + C05519_L-Allothreonine ⇌ C00005_NADPH + C01888_Aminoacetone + C00080_H+ + C00011 in the cytoplasmic. L-Allothreonine + NADP+ <=> Aminoacetone + CO2 + NADPH + H+ (EC 1.1.1.381), encoded by CJI97_003367. KEGG R10852.
- C01189_Lathosterol + 3 C00006_NADP+ + C00011 + 4 C00001 ⇌ 3 C00005_NADPH + 3 C00007_Oxygen + 3 C00080_H+ + C05111_Methostenol in the cytoplasmic. Lathosterol + CO2 + 4 H2O + 3 NADP+ <=> Methostenol + 3 Oxygen + 3 NADPH + 3 H+ (EC 1.1.1.270, 1.1.1.170, 1.14.18.9), encoded by CJI97_000367 or CJI97_004310 or CJI97_000938. KEGG R04328.
- C04221_trans-1,2-Dihydrobenzene-1,2-diol + C00006_NADP+ ⇌ C00005_NADPH + C00090_Catechol + C00080_H+ in the cytoplasmic. trans-1,2-Dihydrobenzene-1,2-diol + NADP+ <=> Catechol + NADPH + H+ (EC 1.3.1.20), encoded by CJI97_000350. KEGG R00814.
- C08825_Lophenol + C00006_NADP+ ⇌ C00005_NADPH + C04453_4alpha-Methyl-5alpha-cholest-7-en-3-one + C00080_H+ in the cytoplasmic. Lophenol + NADP+ <=> 4alpha-Methyl-5alpha-cholest-7-en-3-one + NADPH + H+ (EC 1.1.1.270), encoded by CJI97_004310. KEGG R05691.
- C00005_NADPH + 2 C00996_Ferricytochrome b5 ⇌ C00080_H+ + C00006_NADP+ + 2 C00999_Ferrocytochrome b5 in the cytoplasmic. NADPH + 2 Ferricytochrome b5 <=> NADP+ + H+ + 2 Ferrocytochrome b5 (EC 1.6.2.4), encoded by CJI97_004742. KEGG R08539.
- C00092_D-Glucose 6-phosphate + C00006_NADP+ → C00005_NADPH + C01236_D-Glucono-1,5-lactone 6-phosphate + C00080_H+ in the cytoplasmic. D-Glucose 6-phosphate + NADP+ => D-Glucono-1,5-lactone 6-phosphate + NADPH + H+ (EC 1.1.1.363), no gene assigned. KEGG R00835.
- C00342_Thioredoxin + C00006_NADP+ ⇌ C00005_NADPH + C00080_H+ + C00343_Thioredoxin disulfide in the cytoplasmic. Thioredoxin + NADP+ <=> Thioredoxin disulfide + NADPH + H+ (EC 1.8.1.9), encoded by CJI97_001516. KEGG R02016.
- C00005_NADPH + 2 C14819_Fe3+ → 2 C14818_Fe2+ + C00080_H+ + C00006_NADP+ in the cytoplasmic. 2 Fe3+ + NADPH => 2 Fe2+ + NADP+ + H+ (EC 1.16.1.9), encoded by CJI97_000702 or CJI97_000015 or CJI97_000571 or CJI97_000170 or CJI97_000418 or CJI97_005148 or CJI97_001154 or CJI97_004566 or CJI97_000783. KEGG R09541.
- 2 C00533_Nitric oxide + C00005_NADPH + 2 C00007_Oxygen + C00080_H+ ⇌ C00006_NADP+ + 2 C00244_Nitrate in the cytoplasmic. 2 Nitric oxide + 2 Oxygen + NADPH + H+ <=> 2 Nitrate + NADP+ (EC 1.14.12.17), encoded by CJI97_002743. KEGG R05725.
- C04840_3beta-Hydroxy-4beta-methyl-5alpha-cholest-7-ene-4alpha-carboxylate + C00006_NADP+ ⇌ C00005_NADPH + C04453_4alpha-Methyl-5alpha-cholest-7-en-3-one + C00080_H+ + C00011 in the cytoplasmic. 3beta-Hydroxy-4beta-methyl-5alpha-cholest-7-ene-4alpha-carboxylate + NADP+ <=> 4alpha-Methyl-5alpha-cholest-7-en-3-one + CO2 + NADPH + H+ (EC 1.1.1.170), encoded by CJI97_000938. KEGG R07149.
- C00318_L-Carnitine + C00005_NADPH + C00007_Oxygen + C00080_H+ ⇌ C00565_Trimethylamine + C21761_(3R)-3-Hydroxy-4-oxobutanoate + C00006_NADP+ + C00001 in the cytoplasmic. L-Carnitine + NADPH + H+ + Oxygen <=> (3R)-3-Hydroxy-4-oxobutanoate + Trimethylamine + NADP+ + H2O (EC 1.14.13.239), encoded by CJI97_003535. KEGG R11911.
- C03024_[Reduced NADPH---hemoprotein reductase] + C00007_Oxygen + 2 C00080_H+ + C21920_14alpha-Hydroxymethylsteroid ⇌ C21921_14alpha-Formylsteroid + 2 C00001 + C03161_[Oxidized NADPH---hemoprotein reductase] in the cytoplasmic. 14alpha-Hydroxymethylsteroid + [Reduced NADPH---hemoprotein reductase] + Oxygen <=> 14alpha-Formylsteroid + [Oxidized NADPH---hemoprotein reductase] + 2 H2O (EC 1.14.14.154), encoded by CJI97_001156. KEGG R12120.
- C15498_ROOH + 2 C16736_Thiol-containing reductant ⇌ C15496_Oxidized thiol-containing reductant + C00069_Alcohol + C00001 in the cytoplasmic. ROOH + 2 Thiol-containing reductant <=> Alcohol + H2O + Oxidized thiol-containing reductant (EC 1.11.1.15), encoded by CJI97_004020 or CJI97_002475 or CJI97_001500 or CJI97_003511 or CJI97_000647 or CJI97_001638 or CJI97_003516 or CJI97_004934. KEGG R07180.
- C02532_O-Phospho-D-serine + C00001 → C00009_Orthophosphate + C00740_D-Serine in the cytoplasmic. O-Phospho-D-serine + H2O => D-Serine + Orthophosphate (EC 2.7.1.19), no gene assigned. KEGG R02853.
- C20176_8-Oxo-dGDP + C00001 ⇌ C19968_8-Oxo-dGMP + C00009_Orthophosphate in the cytoplasmic. 8-Oxo-dGDP + H2O <=> 8-Oxo-dGMP + Orthophosphate (EC 3.6.1.58), encoded by CJI97_004701. KEGG R09877.
- C19776_1,2-Diacyl-sn-glycerol 3-diphosphate + C00001 ⇌ C00416_Phosphatidate + C00009_Orthophosphate in the cytoplasmic. 1,2-Diacyl-sn-glycerol 3-diphosphate + H2O <=> Phosphatidate + Orthophosphate (EC 3.1.3.81), encoded by CJI97_005344 or CJI97_001139 or CJI97_005497. KEGG R09644.
- C05234_Detyrosinated alpha-tubulin + C00082_L-Tyrosine + C00002_ATP ⇌ C00008_ADP + C00009_Orthophosphate + C01392_alpha-Tubulin in the cytoplasmic. ATP + Detyrosinated alpha-tubulin + L-Tyrosine <=> alpha-Tubulin + ADP + Orthophosphate (EC 6.3.2.25), encoded by CJI97_005320. KEGG R04730.
- 2 C00002_ATP + C01245_D-myo-Inositol 1,4,5-trisphosphate ⇌ C01284_1D-myo-Inositol 1,3,4,5,6-pentakisphosphate + 2 C00008_ADP in the cytoplasmic. 2 ATP + D-myo-Inositol 1,4,5-trisphosphate <=> 2 ADP + 1D-myo-Inositol 1,3,4,5,6-pentakisphosphate (EC 2.7.1.151), encoded by CJI97_001944. KEGG R10065.
- C11174_1-Diphosinositol pentakisphosphate + C00002_ATP ⇌ C00008_ADP + C20690_1D-myo-Inositol 1,5-bis(diphosphate) 2,3,4,6-tetrakisphosphate in the cytoplasmic. ATP + 1-Diphosinositol pentakisphosphate <=> ADP + 1D-myo-Inositol 1,5-bis(diphosphate) 2,3,4,6-tetrakisphosphate (EC 2.7.4.21), encoded by CJI97_001308 or CJI97_003163. KEGG R10548.
- C00002_ATP + C11526_5-PP-InsP5 ⇌ C00008_ADP + C20690_1D-myo-Inositol 1,5-bis(diphosphate) 2,3,4,6-tetrakisphosphate in the cytoplasmic. ATP + 5-PP-InsP5 <=> ADP + 1D-myo-Inositol 1,5-bis(diphosphate) 2,3,4,6-tetrakisphosphate (EC 2.7.4.24), encoded by CJI97_001308. KEGG R08964.
- C01194_1-Phosphatidyl-D-myo-inositol + C00002_ATP ⇌ C00008_ADP + C11557_1-Phosphatidyl-1D-myo-inositol 5-phosphate in the cytoplasmic. ATP + 1-Phosphatidyl-D-myo-inositol <=> ADP + 1-Phosphatidyl-1D-myo-inositol 5-phosphate (EC 2.7.1.150), encoded by CJI97_001601. KEGG R10951.
- C01272_1D-myo-Inositol 1,3,4,5-tetrakisphosphate + C00002_ATP ⇌ C01284_1D-myo-Inositol 1,3,4,5,6-pentakisphosphate + C00008_ADP in the cytoplasmic. ATP + 1D-myo-Inositol 1,3,4,5-tetrakisphosphate <=> ADP + 1D-myo-Inositol 1,3,4,5,6-pentakisphosphate (EC 2.7.1.151), encoded by CJI97_001944. KEGG R10953.
- C00002_ATP + C01204_Phytic acid ⇌ C00008_ADP + C11526_5-PP-InsP5 in the cytoplasmic. ATP + Phytic acid <=> ADP + 5-PP-InsP5, no gene assigned. KEGG R09087.
- C00738_D-Hexose + C00002_ATP ⇌ C00008_ADP + C02965_D-Hexose 6-phosphate in the cytoplasmic. ATP + D-Hexose <=> ADP + D-Hexose 6-phosphate (EC 2.7.1.1), encoded by CJI97_003909 or CJI97_002111 or CJI97_005308. KEGG R02848.
- C00002_ATP + C01204_Phytic acid ⇌ C00008_ADP + C11174_1-Diphosinositol pentakisphosphate in the cytoplasmic. ATP + Phytic acid <=> ADP + 1-Diphosinositol pentakisphosphate (EC 2.7.4.24), encoded by CJI97_001308. KEGG R05799.
- C00002_ATP + C05686_Adenylylselenate ⇌ C00008_ADP + C05696_3'-Phosphoadenylylselenate in the cytoplasmic. ATP + Adenylylselenate <=> ADP + 3'-Phosphoadenylylselenate (EC 2.7.1.25), encoded by CJI97_003066. KEGG R04928.
- C04726_[3-Methyl-2-oxobutanoate dehydrogenase (2-methylpropanoyl-transferring)] + C00002_ATP ⇌ C00008_ADP + C01308_[3-Methyl-2-oxobutanoate dehydrogenase (2-methylpropanoyl-transferring)] phosphate in the cytoplasmic. ATP + [3-Methyl-2-oxobutanoate dehydrogenase (2-methylpropanoyl-transferring)] <=> ADP + [3-Methyl-2-oxobutanoate dehydrogenase (2-methylpropanoyl-transferring)] phosphate (EC 2.7.11.4), encoded by CJI97_000690. KEGG R03516.
- C00002_ATP + C02707_Myosin heavy chain ⇌ C00008_ADP + C03874_Myosin heavy-chain phosphate in the cytoplasmic. ATP + Myosin heavy chain <=> ADP + Myosin heavy-chain phosphate (EC 2.7.11.7), encoded by CJI97_003478. KEGG R04023.
- C00002_ATP + C01256_[Pyruvate dehydrogenase (acetyl-transferring)] ⇌ C00008_ADP + C01293_[Pyruvate dehydrogenase (acetyl-transferring)] phosphate in the cytoplasmic. ATP + [Pyruvate dehydrogenase (acetyl-transferring)] <=> ADP + [Pyruvate dehydrogenase (acetyl-transferring)] phosphate (EC 2.7.11.2), encoded by CJI97_000865 or CJI97_004808. KEGG R03449.
- C00002_ATP + C00794_D-Sorbitol ⇌ C00008_ADP + C01096_Sorbitol 6-phosphate in the cytoplasmic. ATP + D-Sorbitol <=> ADP + Sorbitol 6-phosphate (EC 2.7.1.1), encoded by CJI97_002111 or CJI97_005308 or CJI97_003909. KEGG R02865.
- C00794_D-Sorbitol + C00131_dATP ⇌ C01096_Sorbitol 6-phosphate + C00206_dADP in the cytoplasmic. dATP + D-Sorbitol <=> dADP + Sorbitol 6-phosphate (EC 2.7.1.1), encoded by CJI97_003909 or CJI97_005308 or CJI97_002111. KEGG R02868.
- C00131_dATP + C00159_D-Mannose ⇌ C00275_D-Mannose 6-phosphate + C00206_dADP in the cytoplasmic. dATP + D-Mannose <=> dADP + D-Mannose 6-phosphate (EC 2.7.1.1), encoded by CJI97_003909 or CJI97_005308 or CJI97_002111. KEGG R01330.
- C00131_dATP + C00329_D-Glucosamine ⇌ C00352_D-Glucosamine 6-phosphate + C00206_dADP in the cytoplasmic. dATP + D-Glucosamine <=> dADP + D-Glucosamine 6-phosphate (EC 3.2.1.165), no gene assigned. KEGG R01965.
- C00131_dATP + C00095_D-Fructose ⇌ C00085_D-Fructose 6-phosphate + C00206_dADP in the cytoplasmic. dATP + D-Fructose <=> dADP + D-Fructose 6-phosphate (EC 1.14.14.52), no gene assigned. KEGG R01140.
- C00275_D-Mannose 6-phosphate ⇌ C00085_D-Fructose 6-phosphate in the cytoplasmic. D-Mannose 6-phosphate <=> D-Fructose 6-phosphate (EC 5.3.1.8), encoded by CJI97_001936. KEGG R00772.
- C00085_D-Fructose 6-phosphate + C00081_ITP ⇌ C00104_IDP + C00354_D-Fructose 1,6-bisphosphate in the cytoplasmic. ITP + D-Fructose 6-phosphate <=> IDP + D-Fructose 1,6-bisphosphate (EC 2.7.1.11), encoded by CJI97_004371 or CJI97_005012. KEGG R00770.
- C00738_D-Hexose + C00081_ITP ⇌ C00104_IDP + C02965_D-Hexose 6-phosphate in the cytoplasmic. ITP + D-Hexose <=> IDP + D-Hexose 6-phosphate (EC 2.7.1.1), encoded by CJI97_005308 or CJI97_002111 or CJI97_003909. KEGG R02849.
- C00081_ITP + C00095_D-Fructose ⇌ C00104_IDP + C00085_D-Fructose 6-phosphate in the cytoplasmic. ITP + D-Fructose <=> IDP + D-Fructose 6-phosphate (EC 2.7.1.1), encoded by CJI97_002111 or CJI97_003909 or CJI97_005308. KEGG R00876.
- C05382_Sedoheptulose 7-phosphate + C00118_D-Glyceraldehyde 3-phosphate ⇌ C00279_D-Erythrose 4-phosphate + C00085_D-Fructose 6-phosphate in the cytoplasmic. Sedoheptulose 7-phosphate + D-Glyceraldehyde 3-phosphate <=> D-Erythrose 4-phosphate + D-Fructose 6-phosphate (EC 2.2.1.2), encoded by CJI97_005310. KEGG R08575.
- C00085_D-Fructose 6-phosphate + C00063_CTP ⇌ C00354_D-Fructose 1,6-bisphosphate + C00112_CDP in the cytoplasmic. CTP + D-Fructose 6-phosphate <=> CDP + D-Fructose 1,6-bisphosphate (EC 2.7.1.11), encoded by CJI97_004371 or CJI97_005012. KEGG R00767.
- C00022_Pyruvate + C00063_CTP ⇌ C00074_Phosphoenolpyruvate + C00112_CDP in the cytoplasmic. CTP + Pyruvate <=> CDP + Phosphoenolpyruvate (EC 2.7.1.40), encoded by CJI97_003705. KEGG R00572.
- C00075_UTP + C00022_Pyruvate ⇌ C00074_Phosphoenolpyruvate + C00015_UDP in the cytoplasmic. UTP + Pyruvate <=> UDP + Phosphoenolpyruvate (EC 2.7.1.40), encoded by CJI97_003705. KEGG R00659.
- C00043_UDP-N-acetyl-alpha-D-glucosamine + C01194_1-Phosphatidyl-D-myo-inositol ⇌ C01288_N-Acetyl-D-glucosaminylphosphatidylinositol + C00015_UDP in the cytoplasmic. UDP-N-acetyl-alpha-D-glucosamine + 1-Phosphatidyl-D-myo-inositol <=> UDP + N-Acetyl-D-glucosaminylphosphatidylinositol (EC 2.8.3.10), no gene assigned. KEGG R02654.
- C00370_Sterol + C00029_UDP-glucose ⇌ C03641_Sterol 3-beta-D-glucoside + C00015_UDP in the cytoplasmic. UDP-glucose + Sterol <=> UDP + Sterol 3-beta-D-glucoside (EC 2.4.1.173), encoded by CJI97_002760 or CJI97_002762. KEGG R02113.
- C00029_UDP-glucose + C00092_D-Glucose 6-phosphate ⇌ C00689_alpha,alpha'-Trehalose 6-phosphate + C00015_UDP in the cytoplasmic. UDP-glucose + D-Glucose 6-phosphate <=> UDP + alpha,alpha'-Trehalose 6-phosphate (EC 2.4.1.15), encoded by CJI97_002534 or CJI97_000776 or CJI97_002357. KEGG R00836.
- C00029_UDP-glucose + C01702_Glycogenin ⇌ C02687_alpha-D-Glucosylglycogenin + C00015_UDP in the cytoplasmic. UDP-glucose + Glycogenin <=> UDP + alpha-D-Glucosylglycogenin (EC 2.4.1.186), encoded by CJI97_004619. KEGG R03681.
- C00075_UTP + C00085_D-Fructose 6-phosphate ⇌ C00354_D-Fructose 1,6-bisphosphate + C00015_UDP in the cytoplasmic. UTP + D-Fructose 6-phosphate <=> UDP + D-Fructose 1,6-bisphosphate (EC 2.7.1.11), encoded by CJI97_004371 or CJI97_005012. KEGG R00769.
- C00043_UDP-N-acetyl-alpha-D-glucosamine + C04500_N-Acetyl-D-glucosaminyldiphosphodolichol ⇌ C04537_N,N'-Diacetylchitobiosyldiphosphodolichol + C00015_UDP in the cytoplasmic. UDP-N-acetyl-alpha-D-glucosamine + N-Acetyl-D-glucosaminyldiphosphodolichol <=> UDP + N,N'-Diacetylchitobiosyldiphosphodolichol (EC 2.4.1.141), encoded by CJI97_000679. KEGG R04494.
- C00096_GDP-mannose + C04537_N,N'-Diacetylchitobiosyldiphosphodolichol ⇌ C00035_GDP + C05860_beta-D-Mannosyldiacetylchitobiosyldiphosphodolichol in the cytoplasmic. GDP-mannose + N,N'-Diacetylchitobiosyldiphosphodolichol <=> GDP + beta-D-Mannosyldiacetylchitobiosyldiphosphodolichol (EC 2.4.1.142), encoded by CJI97_002931. KEGG R04502.
- C00096_GDP-mannose + C05860_beta-D-Mannosyldiacetylchitobiosyldiphosphodolichol ⇌ C05861_alpha-D-Mannosyl-beta-D-mannosyl-diacetylchitobiosyldiphosphodolichol + C00035_GDP in the cytoplasmic. GDP-mannose + beta-D-Mannosyldiacetylchitobiosyldiphosphodolichol <=> GDP + alpha-D-Mannosyl-beta-D-mannosyl-diacetylchitobiosyldiphosphodolichol (EC 2.4.1.132), encoded by CJI97_003788. KEGG R05002.
- C01288_N-Acetyl-D-glucosaminylphosphatidylinositol + C00001 ⇌ C00033_Acetate + C04248_6-(alpha-D-Glucosaminyl)-1-phosphatidyl-1D-myo-inositol in the cytoplasmic. N-Acetyl-D-glucosaminylphosphatidylinositol + H2O <=> 6-(alpha-D-Glucosaminyl)-1-phosphatidyl-1D-myo-inositol + Acetate (EC 3.5.1.89), encoded by CJI97_002949. KEGG R03482.
- C01528_Hydrogen selenide + C00979_O-Acetyl-L-serine ⇌ C05688_L-Selenocysteine + C00033_Acetate in the cytoplasmic. O-Acetyl-L-serine + Hydrogen selenide <=> L-Selenocysteine + Acetate (EC 2.5.1.47), encoded by CJI97_005511 or CJI97_004834 or CJI97_003587 or CJI97_004588. KEGG R03601.
- C01077_O-Acetyl-L-homoserine + C00409_Methanethiol ⇌ C00033_Acetate + C00073_L-Methionine in the cytoplasmic. O-Acetyl-L-homoserine + Methanethiol <=> L-Methionine + Acetate (EC 2.5.1.49), encoded by CJI97_003587. KEGG R00651.
- C01077_O-Acetyl-L-homoserine + C05688_L-Selenocysteine ⇌ C05699_L-Selenocystathionine + C00033_Acetate in the cytoplasmic. O-Acetyl-L-homoserine + L-Selenocysteine <=> L-Selenocystathionine + Acetate (EC 2.5.1.48), encoded by CJI97_003300. KEGG R04945.
- C05699_L-Selenocystathionine + C00001 ⇌ C00014_Ammonia + C05688_L-Selenocysteine + C00109_2-Oxobutanoate in the cytoplasmic. L-Selenocystathionine + H2O <=> L-Selenocysteine + Ammonia + 2-Oxobutanoate (EC 4.4.1.1), encoded by CJI97_005600. KEGG R04930.
- C02882_L-Cysteine-S-conjugate + C00001 ⇌ C00014_Ammonia + C00145_Thiol + C00022_Pyruvate in the cytoplasmic. L-Cysteine-S-conjugate + H2O <=> Thiol + Ammonia + Pyruvate (EC 4.4.1.13), encoded by CJI97_000176 or CJI97_001665. KEGG R12188.
- C00014_Ammonia + C04916_N-(5'-Phospho-D-1'-ribulosylformimino)-5-amino-1-(5''-phospho-D-ribosyl)-4-imidazolecarboxamide ⇌ C04666_D-erythro-1-(Imidazol-4-yl)glycerol 3-phosphate + C04677_1-(5'-Phosphoribosyl)-5-amino-4-imidazolecarboxamide + C00001 in the cytoplasmic. N-(5'-Phospho-D-1'-ribulosylformimino)-5-amino-1-(5''-phospho-D-ribosyl)-4-imidazolecarboxamide + Ammonia <=> 1-(5'-Phosphoribosyl)-5-amino-4-imidazolecarboxamide + D-erythro-1-(Imidazol-4-yl)glycerol 3-phosphate + H2O (EC 4.3.2.10), encoded by CJI97_003946. KEGG R12152.
- C00027_Hydrogen peroxide + C00132_Methanol ⇌ C00067_Formaldehyde + 2 C00001 in the cytoplasmic. Methanol + Hydrogen peroxide <=> Formaldehyde + 2 H2O (EC 1.11.1.21, 1.11.1.7, 1.11.1.6), encoded by CJI97_001841. KEGG R00602.
- C00007_Oxygen + 2 C00080_H+ + 2 C00999_Ferrocytochrome b5 + C04814_4alpha-Hydroxymethyl-4beta-methyl-5alpha-cholest-7-en-3beta-ol ⇌ 2 C00996_Ferricytochrome b5 + C11509_3beta-Hydroxy-4beta-methyl-5alpha-cholest-7-ene-4alpha-carbaldehyde + 2 C00001 in the cytoplasmic. 4alpha-Hydroxymethyl-4beta-methyl-5alpha-cholest-7-en-3beta-ol + 2 Ferrocytochrome b5 + Oxygen + 2 H+ <=> 3beta-Hydroxy-4beta-methyl-5alpha-cholest-7-ene-4alpha-carbaldehyde + 2 Ferricytochrome b5 + 2 H2O (EC 1.14.18.9), encoded by CJI97_000367. KEGG R05733.
- C00958_Plasmenylcholine + C00001 ⇌ C04517_1-(1-Alkenyl)-sn-glycero-3-phosphocholine + C00162_Fatty acid in the cytoplasmic. Plasmenylcholine + H2O <=> 1-(1-Alkenyl)-sn-glycero-3-phosphocholine + Fatty acid (EC 2.5.1.56, 2.5.1.57), no gene assigned. KEGG R03107.
- C02112_2-Acylglycerol + C00001 ⇌ C00116_Glycerol + C00162_Fatty acid in the cytoplasmic. 2-Acylglycerol + H2O <=> Glycerol + Fatty acid (EC 3.1.1.23), encoded by CJI97_001728. KEGG R01352.
- C00641_1,2-Diacyl-sn-glycerol + C00001 ⇌ C02112_2-Acylglycerol + C00162_Fatty acid in the cytoplasmic. 1,2-Diacyl-sn-glycerol + H2O <=> 2-Acylglycerol + Fatty acid (EC 3.1.1.3), encoded by CJI97_001326 or CJI97_004239 or CJI97_004220 or CJI97_004237 or CJI97_004174 or CJI97_004241 or CJI97_004236 or CJI97_001922 or CJI97_004240 or CJI97_005462. KEGG R02688.
- C01958_Steryl ester + C00001 ⇌ C00370_Sterol + C00162_Fatty acid in the cytoplasmic. Steryl ester + H2O <=> Sterol + Fatty acid (EC 3.1.1.13), encoded by CJI97_005263. KEGG R02115.
- C06135_GA2 + C00001 ⇌ C01132_N-Acetyl-D-galactosamine + C01290_Lactosylceramide in the cytoplasmic. GA2 + H2O <=> Lactosylceramide + N-Acetyl-D-galactosamine (EC 3.2.1.52), encoded by CJI97_002723. KEGG R03492.
- C04884_N-Acetyl-D-galactosaminyl-(N-acetylneuraminyl)-D-galactosyl-D-glucosylceramide + C00001 ⇌ C04730_GM3 + C01132_N-Acetyl-D-galactosamine in the cytoplasmic. N-Acetyl-D-galactosaminyl-(N-acetylneuraminyl)-D-galactosyl-D-glucosylceramide + H2O <=> GM3 + N-Acetyl-D-galactosamine (EC 3.2.1.52), encoded by CJI97_002723. KEGG R04586.
- C01132_N-Acetyl-D-galactosamine + C04737_alpha-D-Galactosyl-(1->4)-beta-D-galactosyl-(1->4)-beta-D-glucosyl-(1<->1)-ceramide ⇌ C03272_Globoside + C00001 in the cytoplasmic. alpha-D-Galactosyl-(1->4)-beta-D-galactosyl-(1->4)-beta-D-glucosyl-(1<->1)-ceramide + N-Acetyl-D-galactosamine <=> Globoside + H2O (EC 3.2.1.52), encoded by CJI97_002723. KEGG R04184.
- C00007_Oxygen + 2 C00080_H+ + C00195_N-Acylsphingosine + 2 C00999_Ferrocytochrome b5 ⇌ 2 C00996_Ferricytochrome b5 + C21022_(4E,8E)-Sphinga-4,8-dienine ceramide + 2 C00001 in the cytoplasmic. N-Acylsphingosine + 2 Ferrocytochrome b5 + Oxygen + 2 H+ <=> (4E,8E)-Sphinga-4,8-dienine ceramide + 2 Ferricytochrome b5 + 2 H2O (EC 1.14.19.18), encoded by CJI97_005138. KEGG R11005.
- C04212_3',5'-Cyclic nucleotide + C00001 ⇌ C01117_Nucleoside 5'-phosphate in the cytoplasmic. 3',5'-Cyclic nucleotide + H2O <=> Nucleoside 5'-phosphate (EC 3.1.4.17), encoded by CJI97_002094. KEGG R03259.
- C00369_Starch + C00001 ⇌ C00267_alpha-D-Glucose + C00718_Amylose in the cytoplasmic. Starch + H2O <=> Amylose + alpha-D-Glucose (EC 3.2.1.33), encoded by CJI97_003275. KEGG R02109.
- C00089_Sucrose + C00001 ⇌ C00267_alpha-D-Glucose + C02336_beta-D-Fructose in the cytoplasmic. Sucrose + H2O <=> beta-D-Fructose + alpha-D-Glucose (EC 3.2.1.26, 3.2.1.20, 3.2.1.48), encoded by CJI97_001304 or CJI97_001351 or CJI97_004008 or CJI97_004918. KEGG R00802.
- C03356_3-Phospho-D-erythronate ⇌ C04309_Phosphoenol-4-deoxy-3-tetrulosonate + C00001 in the cytoplasmic. 3-Phospho-D-erythronate <=> Phosphoenol-4-deoxy-3-tetrulosonate + H2O (EC 4.2.1.11), encoded by CJI97_000275. KEGG R04206.
- C00044_GTP + C00001 → C00058_Formate + C04895_7,8-Dihydroneopterin 3'-triphosphate in the cytoplasmic. GTP + H2O => 7,8-Dihydroneopterin 3'-triphosphate + Formate (EC 3.5.4.16), encoded by CJI97_004361. KEGG R00424.
- 3 C03024_[Reduced NADPH---hemoprotein reductase] + 3 C00007_Oxygen + C21918_14alpha-Methylsteroid + 6 C00080_H+ ⇌ C00058_Formate + C21919_Delta14-Steroid + 4 C00001 + 3 C03161_[Oxidized NADPH---hemoprotein reductase] in the cytoplasmic. 14alpha-Methylsteroid + 3 [Reduced NADPH---hemoprotein reductase] + 3 Oxygen <=> Delta14-Steroid + Formate + 3 [Oxidized NADPH---hemoprotein reductase] + 4 H2O (EC 1.14.14.154), encoded by CJI97_001156. KEGG R12118.
- C00007_Oxygen + C04530_4,4-Dimethyl-5alpha-cholest-7-en-3beta-ol + 2 C00080_H+ + 2 C00999_Ferrocytochrome b5 ⇌ 2 C00996_Ferricytochrome b5 + C04814_4alpha-Hydroxymethyl-4beta-methyl-5alpha-cholest-7-en-3beta-ol + C00001 in the cytoplasmic. 4,4-Dimethyl-5alpha-cholest-7-en-3beta-ol + 2 Ferrocytochrome b5 + Oxygen + 2 H+ <=> 4alpha-Hydroxymethyl-4beta-methyl-5alpha-cholest-7-en-3beta-ol + 2 Ferricytochrome b5 + H2O (EC 1.14.14.85), no gene assigned. KEGG R04501.
- C21151_Peptide diphthine methyl ester + C00001 ⇌ C01573_Peptide diphthine + C00080_H+ + C00132_Methanol in the cytoplasmic. Peptide diphthine methyl ester + H2O <=> Peptide diphthine + Methanol (EC 3.1.1.97), encoded by CJI97_004255. KEGG R11166.
- C00320_Thiosulfate + C00342_Thioredoxin + C00080_H+ + C00979_O-Acetyl-L-serine → C00097_L-Cysteine + C00094_Sulfite + C00033_Acetate + C00343_Thioredoxin disulfide in the cytoplasmic. O-Acetyl-L-serine + Thiosulfate + Thioredoxin + H+ => L-Cysteine + Sulfite + Thioredoxin disulfide + Acetate (EC 2.5.1.47, 2.5.1.49), encoded by CJI97_004834 or CJI97_004588 or CJI97_005511 or CJI97_003587 or CJI97_003587. KEGG R04859.
- C00042_Succinate + C00542_Cystathionine ⇌ C00097_L-Cysteine + C01118_O-Succinyl-L-homoserine in the cytoplasmic. Cystathionine + Succinate <=> O-Succinyl-L-homoserine + L-Cysteine (EC 2.5.1.48), encoded by CJI97_003300. KEGG R02508.
- C02291_L-Cystathionine ⇌ C00097_L-Cysteine + C17234_2-Aminobut-2-enoate in the cytoplasmic. L-Cystathionine <=> L-Cysteine + 2-Aminobut-2-enoate (EC 4.4.1.1), encoded by CJI97_005600. KEGG R08632.
- C00073_L-Methionine + C00343_Thioredoxin disulfide + C00001 ⇌ C15999_L-Methionine (S)-S-oxide + C00342_Thioredoxin in the cytoplasmic. L-Methionine + Thioredoxin disulfide + H2O <=> L-Methionine (S)-S-oxide + Thioredoxin (EC 2.3.1.183), no gene assigned. KEGG R07606.
- 2 C00080_H+ + 2 C00704_O2.- → C00027_Hydrogen peroxide + C00007_Oxygen in the cytoplasmic. 2 O2.- + 2 H+ => Hydrogen peroxide + Oxygen (EC 1.15.1.1), encoded by CJI97_000530 or CJI97_001670 or CJI97_001223 or CJI97_001314. KEGG R00275.
- C05545_Protein N6,N6-dimethyl-L-lysine + 2 C00007_Oxygen + 2 C00026_2-Oxoglutarate → C02188_Protein lysine + 2 C00042_Succinate + 2 C00067_Formaldehyde + 2 C00011 in the cytoplasmic. Protein N6,N6-dimethyl-L-lysine + 2 2-Oxoglutarate + 2 Oxygen => Protein lysine + 2 Succinate + 2 Formaldehyde + 2 CO2 (EC 1.14.11.65, 1.14.11.27), encoded by CJI97_000689. KEGG R10056.
- C00026_2-Oxoglutarate + C00007_Oxygen + C00385_Xanthine ⇌ C00366_Urate + C00042_Succinate + C00011 in the cytoplasmic. Xanthine + 2-Oxoglutarate + Oxygen <=> Urate + Succinate + CO2 (EC 1.14.11.48), encoded by CJI97_003939. KEGG R10920.
- C00022_Pyruvate ⇌ C00084_Acetaldehyde + C00011 in the cytoplasmic. Pyruvate <=> Acetaldehyde + CO2 (EC 4.1.1.1), encoded by CJI97_005014 or CJI97_000919 or CJI97_001552. KEGG R00224.
- C22111_3beta-Hydroxysteroid-4alpha-carboxylate + C00006_NADP+ ⇌ C00005_NADPH + C01876_3-Oxosteroid + C00080_H+ + C00011 in the cytoplasmic. 3beta-Hydroxysteroid-4alpha-carboxylate + NADP+ <=> 3-Oxosteroid + CO2 + NADPH + H+ (EC 1.1.1.170), encoded by CJI97_000938. KEGG R12406.
- C00080_H+ + C00006_NADP+ + C15596_n-Alkanal ⇌ C00005_NADPH + C15597_Alk-2-enal in the cytoplasmic. n-Alkanal + NADP+ <=> Alk-2-enal + NADPH + H+ (EC 1.14.14.129), no gene assigned. KEGG R07350.
- C00006_NADP+ + C02945_3beta-Hydroxysteroid ⇌ C00005_NADPH + C01876_3-Oxosteroid + C00080_H+ in the cytoplasmic. 3beta-Hydroxysteroid + NADP+ <=> 3-Oxosteroid + NADPH + H+ (EC 1.1.1.270), encoded by CJI97_004310. KEGG R12402.
- C00005_NADPH + 2 C00448_trans,trans-Farnesyl diphosphate + C00080_H+ ⇌ C00751_Squalene + C00006_NADP+ + 2 C00013_Diphosphate in the cytoplasmic. 2 trans,trans-Farnesyl diphosphate + NADPH + H+ <=> Squalene + 2 Diphosphate + NADP+ (EC 2.5.1.21), encoded by CJI97_004865. KEGG R06223.
- C00450_(S)-2,3,4,5-Tetrahydropyridine-2-carboxylate + C00006_NADP+ + 2 C00001 ⇌ C00956_L-2-Aminoadipate + C00005_NADPH + C00080_H+ in the cytoplasmic. (S)-2,3,4,5-Tetrahydropyridine-2-carboxylate + NADP+ + 2 H2O <=> L-2-Aminoadipate + NADPH + H+, no gene assigned. KEGG R11232.
- C03024_[Reduced NADPH---hemoprotein reductase] + C00007_Oxygen + C21918_14alpha-Methylsteroid + 2 C00080_H+ ⇌ C21920_14alpha-Hydroxymethylsteroid + C00001 + C03161_[Oxidized NADPH---hemoprotein reductase] in the cytoplasmic. 14alpha-Methylsteroid + [Reduced NADPH---hemoprotein reductase] + Oxygen <=> 14alpha-Hydroxymethylsteroid + [Oxidized NADPH---hemoprotein reductase] + H2O (EC 1.14.14.154), encoded by CJI97_001156. KEGG R12119.
- C00185_Cellobiose + C00001 → 2 C00221_beta-D-Glucose in the cytoplasmic. Cellobiose + H2O => 2 beta-D-Glucose (EC 3.2.1.21), encoded by CJI97_001647 or CJI97_002170 or CJI97_001645 or CJI97_002650 or CJI97_001783 or CJI97_003871 or CJI97_003192. KEGG R00026.
- C01240_2',3'-Cyclic nucleotide + C00001 ⇌ C03418_Nucleoside 2'-phosphate in the cytoplasmic. 2',3'-Cyclic nucleotide + H2O <=> Nucleoside 2'-phosphate (EC 3.1.4.37), encoded by CJI97_005219. KEGG R03422.
- C02882_L-Cysteine-S-conjugate + C00001 ⇌ C00014_Ammonia + C00022_Pyruvate + C01336_Aryl thiol in the cytoplasmic. L-Cysteine-S-conjugate + H2O <=> Aryl thiol + Ammonia + Pyruvate (EC 4.4.1.13), encoded by CJI97_000176 or CJI97_001665. KEGG R03528.
- C00007_Oxygen + C00218_Methylamine + C00001 ⇌ C00014_Ammonia + C00027_Hydrogen peroxide + C00067_Formaldehyde in the cytoplasmic. Methylamine + Oxygen + H2O <=> Formaldehyde + Ammonia + Hydrogen peroxide (EC 1.4.3.21), encoded by CJI97_002829 or CJI97_001650. KEGG R06154.
- C04131_Monoamide of dicarboxylate + C00001 ⇌ C00014_Ammonia + C02028_Dicarboxylate in the cytoplasmic. Monoamide of dicarboxylate + H2O <=> Dicarboxylate + Ammonia (EC 3.5.1.3), encoded by CJI97_002598. KEGG R03804.